m9-EX_fru_e10.0Context_Model (extrevaro/e-merlin): Citric Acid Cycle
Organism: Escherichia coli str. K-12 substr. MG1655
8 reactions and 10 genes.
The model file names no subsystems; reactions are grouped by the subsystem or pathway that their identifiers have in BiGG, VMH, KEGG or MetaCyc, so a group may be only a fragment of its pathway.

1. Fumarase, EC 4.2.1.2
   Fumarate + H2O <=> L-Malate  (cytosol)
   Genes: fumC or fumA or fumB

2. Malate dehydrogenase, EC 1.1.1.299, 1.1.1.37
   L-Malate + NAD+ <=> H+ + NADH + Oxaloacetate  (cytosol)
   Genes: mdh

3. Citrate synthase, EC 2.3.3.1, 2.3.3.16, 2.3.3.3
   Acetyl-CoA + H2O + Oxaloacetate => Citrate + CoA + H+  (cytosol)
   Genes: gltA

4. Aconitase (half-reaction A, Citrate hydro-lyase), EC 4.2.1.3
   Citrate <=> Cis-Aconitate + H2O  (cytosol)
   Genes: acnB or acnA

5. Aconitase (half-reaction B, Isocitrate hydro-lyase), EC 4.2.1.3
   Cis-Aconitate + H2O <=> Isocitrate  (cytosol)
   Genes: acnB or acnA

6. Isocitrate dehydrogenase (NADP), EC 1.1.1.42
   Isocitrate + NADP+ <=> 2-Oxoglutarate + CO2 + NADPH  (cytosol)
   Genes: icd

7. Malate oxidase, EC 1.1.5.4
   L-Malate + O2 <=> Hydrogen peroxide + Oxaloacetate  (cytosol)

8. Succinyl-CoA synthetase (ADP-forming), EC 6.2.1.5
   ATP C10H12N5O13P3 + CoA + Succinate <=> ADP C10H12N5O10P2 + Phosphate + Succinyl-CoA  (cytosol)
   Genes: sucC and sucD